Thiamine metabolism in Blautia producta ATCC 27340 = DSM 2950
Subsystem of 1121114.32 (emmamglass/ProbioticsAndWomensHealth), a genome-scale metabolic model of Blautia producta ATCC 27340 = DSM 2950. It holds 9 reactions and 12 genes.
The model file names no subsystems; reactions are grouped by the subsystem or pathway that their identifiers have in BiGG, VMH, KEGG or MetaCyc, so a group may be only a fragment of its pathway.
Gene identifiers with a prefix, such as bpro:PMF13cell1_03521, appear to be sequence matches in KEGG and can belong to other species.

1. Hydroxyethylthiazole Kinase (rxn31983_c), EC 2.7.1.50
   4-Methyl-5--2-hydroxyethyl-thiazole + ATP <-> ADP + H+ + 4-Methyl-5--2-phosphoethyl-thiazole  (cytosol)
   Genes: bpro:PMF13cell1_03521

2. Tmp-Ppase (rxn29006_c), EC 2.5.1.3
   4-Methyl-5--2-phosphoethyl-thiazole + 4-Amino-2-methyl-5-diphosphomethylpyrimidine + H+ <-> PPi + Thiamine phosphate  (cytosol)
   Genes: bpro:PMF13cell1_01244 or bpro:PMF13cell1_03522

3. Rxnqt-4191.D (rxn33098_c), EC 3.1.3.-, 3.1.3.100, 3.1.3.2
   Thiamine phosphate + H2O -> Thiamin + Phosphate + H+  (cytosol)
   Genes: psuu:Psuf_007680 or bpro:PMF13cell1_04935 or llm:llmg_1854

4. Thiamine Pyrophosphokinase (rxn32226_c), EC 2.7.6.2
   ATP + Thiamin <-> AMP + TPP + H+  (cytosol)
   Genes: bpro:PMF13cell1_04933

5. Thiamin Diphosphate Phosphohydrolase (rxn31790_c), EC 3.6.1.15
   TPP + H2O <-> Phosphate + H+ + Thiamine phosphate  (cytosol)
   Genes: psuu:Psuf_007680 or bpro:PMF13cell1_04935 or tpz:Tph_c01220

6. ATP:thiamin-phosphate phosphotransferase (rxn38718_c), EC 2.7.4.16
   ATP + Thiamine phosphate -> ADP + TPP  (cytosol)
   Genes: marc:AR505_0166

7. Hydroxymethylpyrimidine Kinase (Phosphorylating) (rxn28046_c), EC 2.7.1.49
   Toxopyrimidine + ATP <-> ADP + H+ + 4-Amino-5-phosphomethyl-2-methylpyrimidine  (cytosol)
   Genes: pdt:Prede_1751 or bpro:PMF13cell1_03524

8. Hydroxymethylpyrimidine Phosphokinase (rxn28109_c), EC 2.7.4.7
   4-Amino-5-phosphomethyl-2-methylpyrimidine + ATP <-> ADP + 4-Amino-2-methyl-5-diphosphomethylpyrimidine  (cytosol)
   Genes: pdt:Prede_1751 or bpro:PMF13cell1_03524

9. 1-Deoxy-D-Xylulose-5-Phosphate Synthase (rxn27845_c), EC 2.2.1.7
   Pyruvate + H+ + Glyceraldehyde3-phosphate -> CO2 + 1-deoxy-D-xylulose5-phosphate  (cytosol)
   Genes: bpro:PMF13cell1_04697

Genes: psuu:Psuf_007680, bpro:PMF13cell1_04935, llm:llmg_1854, tpz:Tph_c01220, bpro:PMF13cell1_01244, bpro:PMF13cell1_03522, bpro:PMF13cell1_03521, pdt:Prede_1751, bpro:PMF13cell1_03524, bpro:PMF13cell1_04697, bpro:PMF13cell1_04933, marc:AR505_0166